One subsystem of 2026093.4 (emmamglass/Gardnerella_Pangenome), a genome-scale metabolic model of Bifidobacteriaceae bacterium NR016: 4 reactions and 5 genes.
The model file names no subsystems; reactions are grouped by the subsystem or pathway that their identifiers have in BiGG, VMH, KEGG or MetaCyc, so a group may be only a fragment of its pathway.
Gene identifiers with a prefix, such as spha:D3Y57_07350, appear to be sequence matches in KEGG and can belong to other species.

reaction | equation | compartment | EC | gene rule | PMID
D-Mannose 6-phosphate 1,6-phosphomutase | D-Mannose1-phosphate <-> D-mannose-6-phosphate | cytosol | 5.4.2.8 | spha:D3Y57_07350 or flh:EJ997_04670 | -
ATP:D-fructose 6-phosphotransferase | D-Fructose + ATP <-> ADP + H+ + 6-O-phosphonato-beta-D-fructofuranose | cytosol | 2.7.1.1, 2.7.1.4 | gva:HMPREF0424_0462 | -
Protein-N(pai)-phosphohistidine:sugar N(pai)-phosphotransferase | D-Mannitol + Protein N-pros-phosphohistidine <-> 1-O-phosphonato-D-mannitol + Protein histidine | cytosol | 2.7.1.69 | dat:HRM2_08670 | -
D-Fructose 1-phosphate D-glyceraldehyde-3-phosphate-lyase | D-fructose-1-phosphate <-> D-Glyceraldehyde + Glycerone-phosphate | cytosol | 4.1.2.13 | gva:HMPREF0424_0114 | -

Genes: spha:D3Y57_07350, flh:EJ997_04670, gva:HMPREF0424_0462, dat:HRM2_08670, gva:HMPREF0424_0114

Subsystem: Fructose and mannose metabolism